Biotin metabolism in Porphyromonas gingivalis W83
Subsystem of AGORA2 Porphyromonas gingivalis W83, a genome-scale metabolic model of Porphyromonas gingivalis W83, version 2.01. It holds 17 reactions and 7 genes.
Reactions are grouped by the subsystem they have in other AGORA2 strains.

reaction | equation | compartment | EC | gene rule | PMID
AOXSr: 8-amino-7-oxononanoate synthase | L-alanine + H+ + Pimeloyl-CoA <=> 8-Amino-7-oxononanoate + CO2 + CoA | cytoplasm | 2.3.1.47 | - | -
AMAOTr: adenosylmethionine-8-amino-7-oxononanoate transaminase | 8-Amino-7-oxononanoate + S-Adenosyl-L-methionine <=> S-Adenosyl-4-methylthio-2-oxobutanoate + 7,8-Diaminononanoate | cytoplasm | 2.6.1.62 | 242619.8.1935.peg | -
DBTS: dethiobiotin synthase | ATP + CO2 + 7,8-Diaminononanoate => ADP + Dethiobiotin + 3 H+ + phosphate | cytoplasm | 6.3.3.3 | 242619.8.1908.peg | -
BTS4: Biotin synthase | S-Adenosyl-L-methionine + Dethiobiotin + Sulfur => Biotin + 5-Deoxyadenosine + H+ + L-methionine | cytoplasm | 2.8.1.6 | 242619.8.1936.peg | -
AOXSr2: 8-amino-7-oxononanoate synthase (pimeloyl-ACP) | L-alanine + H+ + Pimeloyl-ACP <=> 8-Amino-7-oxononanoate + acyl carrier protein + CO2 | cytoplasm | 2.3.1.47 | 242619.13.peg.1029 or 242619.13.peg.1523 | -
BACCLi: biotin-[acetyl-CoA-carboxylase] ligase, irreversible | Biotinyl-5-AMP + Diphosphate => ATP + Biotin + H+ | cytoplasm | 6.2.1.11, 6.3.4.9, 6.3.4.10, 6.3.4.11, 6.3.4.15 | 242619.13.peg.1582 | -
BTNCL: biotin-carboxyl-carrier-protein:carbon-dioxide ligase (ADP-forming) | Holocarboxylase (biotin covalent bound to Lys residue of apoC) + ATP + Bicarbonate <=> ADP + Carboxybiotin-carboxyl-carrier protein + H+ + phosphate | cytoplasm | 6.3.4.14 | 242619.13.peg.1582 | -
MALCOAMT: Malonyl-CoA methyltransferase BioC | S-Adenosyl-L-methionine + Malonyl-CoA => S-Adenosyl-L-homocysteine + Malonyl-CoA methyl ester | cytoplasm | 2.1.1.197 | - | -
MALCOACD: Malonyl-CoA condensation catalyzed by FabH | H+ + Malonyl-[acyl-carrier protein] + Malonyl-CoA methyl ester => 3-ketoglutaryl-ACP methyl ester + CO2 + CoA | cytoplasm | - | - | -
3OAACPR1: 3-ketoacyl-ACP-reductase (FabG) | 3-ketoglutaryl-ACP methyl ester + H+ + NADPH => 3-hydroxyglutaryl-ACP methyl ester + NADP+ | cytoplasm | - | - | -
3HACPR1: 3-hydroxyacyl-ACP-dehydratase (FabZ) | 3-hydroxyglutaryl-ACP methyl ester => Enoylglutaryl-ACP methyl ester + H2O | cytoplasm | - | - | -
EACPR1: Enoyl-ACP-reductase (FabI) | Enoylglutaryl-ACP methyl ester + H+ + NADPH => Glutaryl-ACP methyl ester + NADP+ | cytoplasm | - | - | -
GACPCD: Glutaryl-ACP condensation catalyzed by FabB or FabF | Glutaryl-ACP methyl ester + H+ + Malonyl-[acyl-carrier protein] => 3-ketopimeloyl-ACP methyl ester + acyl carrier protein + CO2 | cytoplasm | - | - | -
3OAACPR2: 3-ketoacyl-ACP-reductase (FabG) | 3-ketopimeloyl-ACP methyl ester + H+ + NADPH => 3-hydroxypimeloyl-ACP methyl ester + NADP+ | cytoplasm | - | - | -
3HACPR2: 3-hydroxyacyl-ACP-dehydratase (FabZ) | 3-hydroxypimeloyl-ACP methyl ester => Enoylpimeloyl-ACP methyl ester + H2O | cytoplasm | - | - | -
EACPR2: Enoyl-ACP-reductase (FabI) | Enoylpimeloyl-ACP methyl ester + H+ + NADPH => NADP+ + Pimeloyl-ACP methyl ester | cytoplasm | - | - | -
PMACPME: Cleavage of ester from pimeloyl-ACP methyl ester (BioH) | H2O + Pimeloyl-ACP methyl ester => H+ + methanol + Pimeloyl-ACP | cytoplasm | 3.1.1.85 | 242619.8.1501_7.peg | -